E. coli iJR904 (bioasp/meneco-pp): Cell Envelope Biosynthesis
Organism: an organism or community that the file does not name
95 reactions.
The model file names no subsystems; reactions are grouped by the subsystem or pathway that their identifiers have in BiGG, VMH, KEGG or MetaCyc, so a group may be only a fragment of its pathway.

1. 3-hydroxyacyl-[acyl-carrier-protein] dehydratase (n-C10:0) (3HAD100), EC 2.3.1.-, 2.3.1.85, 2.3.1.86
   (R)-3-Hydroxydecanoyl-[acyl-carrier protein] => H2O + Trans-Dec-2-enoyl-[acyl-carrier protein]  (cytosol)

2. Enoyl-[acyl-carrier-protein] reductase (NADH) (n-C10:0) (EAR100x), EC 2.3.1.-
   H+ + NADH + Trans-Dec-2-enoyl-[acyl-carrier protein] => Decanoyl-ACP (n-C10:0ACP) + NAD+  (cytosol)

3. 3-oxoacyl-[acyl-carrier-protein] synthase (n-C12:0) (3OAS120), EC 2.3.1.86
   Decanoyl-ACP (n-C10:0ACP) + H+ + Malonyl-[acyl-carrier protein] => CO2 + ACP + 3-Oxododecanoyl-[acyl-carrier protein]  (cytosol)

4. 3-oxoacyl-[acyl-carrier-protein] reductase (n-C12:0) (3OAR120), EC 1.1.1.100, 2.3.1.-, 2.3.1.85
   3-Oxododecanoyl-[acyl-carrier protein] + H+ + NADPH <=> NADP+ + (R)-3-Hydroxydodecanoyl-[acyl-carrier protein]  (cytosol)

5. 3-hydroxyacyl-[acyl-carrier-protein] dehydratase (n-C12:0) (3HAD120), EC 2.3.1.-, 2.3.1.85, 2.3.1.86
   (R)-3-Hydroxydodecanoyl-[acyl-carrier protein] => Trans-Dodec-2-enoyl-[acyl-carrier protein] + H2O  (cytosol)

6. Enoyl-[acyl-carrier-protein] reductase (NADPH) (n-C12:0) (EAR120y), EC 2.3.1.86
   H+ + NADPH + Trans-Dodec-2-enoyl-[acyl-carrier protein] => NADP+ + Dodecanoyl-ACP (n-C12:0ACP)  (cytosol)

7. Fatty-acyl-ACP hydrolase (FA120ACPHi), EC 3.1.2.21
   Dodecanoyl-ACP (n-C12:0ACP) + H2O => Dodecanoate (n-C12:0) + H+ + ACP  (cytosol)

8. Acyl-[acyl-carrier-protein] synthetase (n-C14:0) (AACPS1), EC 6.2.1.20
   ACP + ATP C10H12N5O13P3 + Tetradecanoate (n-C14:0) => Diphosphate + Myristoyl-ACP (n-C14:0ACP) + AMP C10H12N5O7P  (cytosol)

9. 3-oxoacyl-[acyl-carrier-protein] synthase (n-C16:0) (3OAS160), EC 2.3.1.86
   H+ + Malonyl-[acyl-carrier protein] + Myristoyl-ACP (n-C14:0ACP) => CO2 + ACP + 3-Oxohexadecanoyl-[acyl-carrier protein]  (cytosol)

10. 3-oxoacyl-[acyl-carrier-protein] reductase (n-C16:0) (3OAR160), EC 1.1.1.100, 2.3.1.-, 2.3.1.85
   3-Oxohexadecanoyl-[acyl-carrier protein] + H+ + NADPH <=> R-3-hydroxypalmitoyl-[acyl-carrier protein] + NADP+  (cytosol)

11. 3-hydroxyacyl-[acyl-carrier-protein] dehydratase (n-C16:0) (3HAD160), EC 2.3.1.-, 2.3.1.85, 2.3.1.86
   R-3-hydroxypalmitoyl-[acyl-carrier protein] => H2O + Trans-Hexadec-2-enoyl-[acyl-carrier protein]  (cytosol)

12. Acyl-[acyl-carrier-protein] synthetase  (n-C14:1) (AACPS2), EC 6.2.1.20
   ACP + ATP C10H12N5O13P3 + Tetradecenoate (n-C14:1) => Cis-tetradec-7-enoyl-[acyl-carrier protein] (n-C14:1) + Diphosphate + AMP C10H12N5O7P  (cytosol)

13. 3-oxoacyl-[acyl-carrier-protein] synthase (n-C16:1) (3OAS161), EC 2.3.1.41
   H+ + Malonyl-[acyl-carrier protein] + Cis-tetradec-7-enoyl-[acyl-carrier protein] (n-C14:1) => CO2 + 3-oxo-cis-palm-9-eoyl-[acyl-carrier protein] + ACP  (cytosol)

14. Acyl-[acyl-carrier-protein] synthetase  (n-C16:0) (AACPS3), EC 6.2.1.20
   ACP + ATP C10H12N5O13P3 + Hexadecanoate (n-C16:0) => Palmitoyl-ACP (n-C16:0ACP) + Diphosphate + AMP C10H12N5O7P  (cytosol)

15. Fatty-acyl-ACP hydrolase (FA160ACPHi), EC 3.1.2.14
   H2O + Palmitoyl-ACP (n-C16:0ACP) => H+ + Hexadecanoate (n-C16:0) + ACP  (cytosol)

16. Acyl-[acyl-carrier-protein] synthetase  (n-C16:1) (AACPS4)
   ACP + ATP C10H12N5O13P3 + Hexadecenoate (n-C16:1) => Cis-hexadec-9-enoyl-[acyl-carrier protein] (n-C16:1) + Diphosphate + AMP C10H12N5O7P  (cytosol)

17. 3-oxoacyl-[acyl-carrier-protein] synthase (n-C18:1) (3OAS181), EC 2.3.1.179
   H+ + Cis-hexadec-9-enoyl-[acyl-carrier protein] (n-C16:1) + Malonyl-[acyl-carrier protein] => CO2 + 3-oxo-cis-vacc-11-enoyl-[acyl-carrier protein] + ACP  (cytosol)

18. 3-oxoacyl-[acyl-carrier-protein] reductase (n-C18:1) (3OAR181), EC 1.1.1.100
   3-oxo-cis-vacc-11-enoyl-[acyl-carrier protein] + H+ + NADPH => NADP+ + (R)-3-hydroxy-cis-vacc-11-enoyl-[acyl-carrier protein]  (cytosol)

19. Acyl-[acyl-carrier-protein] synthetase  (n-C18:1) (AACPS5)
   ACP + ATP C10H12N5O13P3 + Octadecenoate (n-C18:1) => Cis-octadec-11-enoyl-[acyl-carrier protein] (n-C18:1) + Diphosphate + AMP C10H12N5O7P  (cytosol)

20. Acyl-[acyl-carrier-protein] synthetase  (n-C18:0) (AACPS6), EC 6.2.1.20
   ACP + ATP C10H12N5O13P3 + Octadecanoate (n-C18:0) => Diphosphate + AMP C10H12N5O7P + Octadecanoyl-ACP (n-C18:0ACP)  (cytosol)

21. Acyl-[acyl-carrier-protein] synthetase  (n-C12:0) (AACPS7), EC 6.2.1.
   ACP + ATP C10H12N5O13P3 + Dodecanoate (n-C12:0) => Dodecanoyl-ACP (n-C12:0ACP) + Diphosphate + AMP C10H12N5O7P  (cytosol)

22. Acyl-[acyl-carrier-protein] synthetase  (n-C8:0) (AACPS9), EC 6.2.1.
   ACP + ATP C10H12N5O13P3 + Octanoate (n-C8:0) => Octanoyl-ACP (n-C8:0ACP) + Diphosphate + AMP C10H12N5O7P  (cytosol)

23. 3-oxoacyl-[acyl-carrier-protein] synthase (n-C10:0) (3OAS100), EC 2.3.1.86
   H+ + Malonyl-[acyl-carrier protein] + Octanoyl-ACP (n-C8:0ACP) => CO2 + ACP + 3-Oxodecanoyl-[acyl-carrier protein]  (cytosol)

24. Fatty-acyl-ACP hydrolase (FA161ACPHi), EC 3.1.2.14
   H2O + Cis-hexadec-9-enoyl-[acyl-carrier protein] (n-C16:1) => H+ + Hexadecenoate (n-C16:1) + ACP  (cytosol)

25. Fatty-acyl-ACP hydrolase (FA141ACPHi), EC 3.1.2.14
   H2O + Cis-tetradec-7-enoyl-[acyl-carrier protein] (n-C14:1) => H+ + ACP + Tetradecenoate (n-C14:1)  (cytosol)

26. Fatty-acyl-ACP hydrolase (FA100ACPHi), EC 3.1.2.21
   Decanoyl-ACP (n-C10:0ACP) + H2O => H+ + ACP + Decanoate (n-C10:0)  (cytosol)

27. Enoyl-[acyl-carrier-protein] reductase (NADPH) (n-C10:0) (EAR100y), EC 2.3.1.86
   H+ + NADPH + Trans-Dec-2-enoyl-[acyl-carrier protein] => NADP+ + Decanoyl-ACP (n-C10:0ACP)  (cytosol)

28. Trans-2-decenoyl-ACP isomerase (T2DECAI)
   Trans-Dec-2-enoyl-[acyl-carrier protein] <=> Cis-dec-3-enoyl-[acyl-carrier protein] (n-C10:1)  (cytosol)

29. 3-oxoacyl-[acyl-carrier-protein] synthase (n-C12:1) (3OAS121), EC 2.3.1.41
   Cis-dec-3-enoyl-[acyl-carrier protein] (n-C10:1) + H+ + Malonyl-[acyl-carrier protein] => CO2 + ACP + 3-oxo-cis-dodec-5-enoyl-[acyl-carrier protein]  (cytosol)

30. 3-hydroxyacyl-[acyl-carrier-protein] dehydratase (n-C12:1) (3HAD121), EC 4.2.1.61
   (R)-3-hydroxy-cis-dodec-5-enoyl-[acyl-carrier protein] => Trans-3-cis-5-dodecenoyl-[acyl-carrier protein] + H2O  (cytosol)

31. Enoyl-[acyl-carrier-protein] reductase (NADPH) (n-C12:1) (EAR121y), EC 1.3.1.10
   H+ + NADPH + Trans-3-cis-5-dodecenoyl-[acyl-carrier protein] => NADP+ + Cis-dodec-5-enoyl-[acyl-carrier protein] (n-C12:1)  (cytosol)

32. 3-hydroxyacyl-[acyl-carrier-protein] dehydratase (n-C4:0) (3HAD40), EC 4.2.1.58
   (3R)-3-Hydroxyacyl-[acyl-carrier protein] => H2O + But-2-enoyl-[acyl-carrier protein]  (cytosol)

33. Enoyl-[acyl-carrier-protein] reductase (NADH) (n-C4:0) (EAR40x), EC 2.3.1.-
   But-2-enoyl-[acyl-carrier protein] + H+ + NADH => Butyryl-ACP (n-C4:0ACP) + NAD+  (cytosol)

34. 3-oxoacyl-[acyl-carrier-protein] synthase (n-C6:0) (3OAS60), EC 2.3.1.86
   Butyryl-ACP (n-C4:0ACP) + H+ + Malonyl-[acyl-carrier protein] => CO2 + ACP + 3-Oxohexanoyl-[acyl-carrier protein]  (cytosol)

35. 3-oxoacyl-[acyl-carrier-protein] reductase (n-C6:0) (3OAR60), EC 1.1.1.100, 2.3.1.-, 2.3.1.85
   3-Oxohexanoyl-[acyl-carrier protein] + H+ + NADPH <=> NADP+ + (R)-3-Hydroxyhexanoyl-[acyl-carrier protein]  (cytosol)

36. Enoyl-[acyl-carrier-protein] reductase (NADPH) (n-C4:0) (EAR40y), EC 2.3.1.86
   But-2-enoyl-[acyl-carrier protein] + H+ + NADPH => NADP+ + Butyryl-ACP (n-C4:0ACP)  (cytosol)

37. 3-oxoacyl-[acyl-carrier-protein] reductase (n-C14:0) (3OAR140), EC 1.1.1.100, 2.3.1.-, 2.3.1.85
   3-Oxotetradecanoyl-[acyl-carrier protein] + H+ + NADPH <=> (R)-3-Hydroxytetradecanoyl-[acyl-carrier protein] + NADP+  (cytosol)

38. 3-oxoacyl-[acyl-carrier-protein] reductase (n-C14:1) (3OAR141), EC 1.1.1.100
   3-oxo-cis-myristol-7-eoyl-[acyl-carrier protein] + H+ + NADPH => NADP+ + (R)-3-hydroxy-cis-myristol-7-eoyl-[acyl-carrier protein]  (cytosol)

39. 3-hydroxyacyl-[acyl-carrier-protein] dehydratase (n-C14:1) (3HAD141), EC 4.2.1.61
   (R)-3-hydroxy-cis-myristol-7-eoyl-[acyl-carrier protein] => H2O + Trans-3-cis-7-myristoleoyl-[acyl-carrier protein]  (cytosol)

40. Enoyl-[acyl-carrier-protein] reductase (NADH) (n-C14:1) (EAR141x), EC 1.3.1.9
   H+ + NADH + Trans-3-cis-7-myristoleoyl-[acyl-carrier protein] => Cis-tetradec-7-enoyl-[acyl-carrier protein] (n-C14:1) + NAD+  (cytosol)

41. Enoyl-[acyl-carrier-protein] reductase (NADPH) (n-C14:1) (EAR141y), EC 1.3.1.10
   H+ + NADPH + Trans-3-cis-7-myristoleoyl-[acyl-carrier protein] => NADP+ + Cis-tetradec-7-enoyl-[acyl-carrier protein] (n-C14:1)  (cytosol)

42. 3-oxoacyl-[acyl-carrier-protein] reductase (n-C18:0) (3OAR180), EC 1.1.1.100
   3-Oxooctadecanoyl-[acyl-carrier protein] + H+ + NADPH <=> (R)-3-Hydroxyoctadecanoyl-[acyl-carrier protein] + NADP+  (cytosol)

43. 3-hydroxyacyl-[acyl-carrier-protein] dehydratase (n-C18:0) (3HAD180), EC 2.3.1.-, 4.2.1.-, 4.2.1.61
   (R)-3-Hydroxyoctadecanoyl-[acyl-carrier protein] => Trans-octadec-2-enoyl-[acyl-carrier protein] + H2O  (cytosol)

44. Enoyl-[acyl-carrier-protein] reductase (NADH) (n-C18:0) (EAR180x), EC 1.3.1.9
   H+ + NADH + Trans-octadec-2-enoyl-[acyl-carrier protein] => NAD+ + Octadecanoyl-ACP (n-C18:0ACP)  (cytosol)

45. 3-oxoacyl-[acyl-carrier-protein] reductase (n-C8:0) (3OAR80), EC 1.1.1.100, 2.3.1.-, 2.3.1.85
   3-Oxooctanoyl-[acyl-carrier protein] + H+ + NADPH <=> NADP+ + (R)-3-Hydroxyoctanoyl-[acyl-carrier protein]  (cytosol)

46. 3-hydroxyacyl-[acyl-carrier-protein] dehydratase (n-C8:0) (3HAD80), EC 2.3.1.-, 2.3.1.85, 2.3.1.86
   (R)-3-Hydroxyoctanoyl-[acyl-carrier protein] => H2O + Trans-Oct-2-enoyl-[acyl-carrier protein]  (cytosol)

47. Enoyl-[acyl-carrier-protein] reductase (NADH) (n-C8:0) (EAR80x), EC 2.3.1.-
   H+ + NADH + Trans-Oct-2-enoyl-[acyl-carrier protein] => Octanoyl-ACP (n-C8:0ACP) + NAD+  (cytosol)

48. Enoyl-[acyl-carrier-protein] reductase (NADPH) (n-C8:0) (EAR80y), EC 2.3.1.86
   H+ + NADPH + Trans-Oct-2-enoyl-[acyl-carrier protein] => NADP+ + Octanoyl-ACP (n-C8:0ACP)  (cytosol)

49. D-alanine-D-alanine ligase (reversible) (ALAALAr), EC 6.3.2.4
   2 ala-D + ATP C10H12N5O13P3 <=> ADP C10H12N5O10P2 + H+ + D-Alanyl-D-alanine + Phosphate  (cytosol)

50. UDP-N-acetylmuramoyl-L-alanyl-D-glutamyl-meso-2,6-diaminopimeloyl-D-alanyl-D-alanine synthetase (UGMDDS), EC 6.3.2.10
   D-Alanyl-D-alanine + ATP C10H12N5O13P3 + UDP-N-acetylmuramoyl-L-alanyl-D-gamma-glutamyl-meso-2,6-diaminopimelate => ADP C10H12N5O10P2 + H+ + Phosphate + UDP-N-acetylmuramoyl-L-alanyl-D-glutamyl-meso-2,6-diaminopimeloyl-D-alanyl-D-alanine  (cytosol)

51. Phospho-N-acetylmuramoyl-pentapeptide-transferase (meso-2,6-diaminopimelate) (PAPPT3), EC 2.7.8.13
   Undecaprenyl phosphate + UDP-N-acetylmuramoyl-L-alanyl-D-glutamyl-meso-2,6-diaminopimeloyl-D-alanyl-D-alanine => Undecaprenyl-diphospho-N-acetylmuramoyl-L-alanyl-D-glutamyl-meso-2,6-diaminopimeloyl-D-alanyl-D-alanine + UMP C9H11N2O9P  (cytosol)

52. UDP-N-acetylglucosamine-N-acetylmuramyl-(pentapeptide)pyrophosphoryl-undecaprenol N-acetylglucosamine transferase (UAGPT3), EC 2.4.1.227
   UDP-N-acetyl-D-glucosamine + Undecaprenyl-diphospho-N-acetylmuramoyl-L-alanyl-D-glutamyl-meso-2,6-diaminopimeloyl-D-alanyl-D-alanine => H+ + Undecaprenyl-diphospho-N-acetylmuramoyl-(N-acetylglucosamine)-L-ala-D-glu-meso-2,6-diaminopimeloyl-D-ala-D-ala + UDP C9H11N2O12P2  (cytosol)

53. Enoyl-[acyl-carrier-protein] reductase (NADH) (n-C14:0) (EAR140x), EC 2.3.1.-
   H+ + NADH + Trans-Tetradec-2-enoyl-[acyl-carrier protein] => NAD+ + Myristoyl-ACP (n-C14:0ACP)  (cytosol)

54. Enoyl-[acyl-carrier-protein] reductase (NADPH) (n-C14:0) (EAR140y), EC 2.3.1.86
   H+ + NADPH + Trans-Tetradec-2-enoyl-[acyl-carrier protein] => NADP+ + Myristoyl-ACP (n-C14:0ACP)  (cytosol)

55. Enoyl-[acyl-carrier-protein] reductase (NADH) (n-C16:1) (EAR161x), EC 1.3.1.9
   H+ + NADH + Trans-3-cis-9-palmitoleoyl-[acyl-carrier protein] => Cis-hexadec-9-enoyl-[acyl-carrier protein] (n-C16:1) + NAD+  (cytosol)

56. Enoyl-[acyl-carrier-protein] reductase (NADPH) (n-C16:1) (EAR161y), EC 1.3.1.10
   H+ + NADPH + Trans-3-cis-9-palmitoleoyl-[acyl-carrier protein] => NADP+ + Cis-hexadec-9-enoyl-[acyl-carrier protein] (n-C16:1)  (cytosol)

57. Enoyl-[acyl-carrier-protein] reductase (NADH) (n-C18:1) (EAR181x), EC 1.3.1.9
   H+ + NADH + Trans-3-cis-11-vacceoyl-[acyl-carrier protein] => Cis-octadec-11-enoyl-[acyl-carrier protein] (n-C18:1) + NAD+  (cytosol)

58. Enoyl-[acyl-carrier-protein] reductase (NADH) (n-C6:0) (EAR60x), EC 2.3.1.-
   H+ + NADH + Trans-Hex-2-enoyl-[acyl-carrier protein] => NAD+ + Hexanoyl-ACP (n-C6:0ACP)  (cytosol)

59. Ethanolamine ammonia-lyase (ETHAAL), EC 4.3.1.7
   Ethanolamine => Ammonium + Acetaldehyde  (cytosol)

60. Fatty-acid-CoA thioesterase (decanoate) (FACOAE100), EC 3.1.2.2
   Decanoyl-CoA (n-C10:0CoA) + H2O => H+ + CoA + Decanoate (n-C10:0)  (cytosol)

61. Fatty-acid-CoA thioesterase (octadecanoate) (FACOAE180), EC 3.1.2.2
   H2O + Stearoyl-CoA (n-C18:0CoA) => H+ + Octadecanoate (n-C18:0) + CoA  (cytosol)

62. Fatty-acid-CoA thioesterase (octadecenoate) (FACOAE181)
   H2O + Octadecenoyl-CoA (n-C18:1CoA) => H+ + Octadecenoate (n-C18:1) + CoA  (cytosol)

63. Fatty-acid-CoA ligase (dodecanoate transport via vectoral Co-A coupling) (FACOAL120t2pp)
   ATP C10H12N5O13P3 [cytosol] + CoA [cytosol] + Dodecanoate (n-C12:0) [periplasm] + H+ [periplasm] => H+ [cytosol] + Diphosphate [cytosol] + AMP C10H12N5O7P [cytosol] + Dodecanoyl-CoA (n-C12:0CoA) [cytosol]

64. Fatty-acid-CoA ligase (tetradecanoate transport via vectoral Co-A coupling) (FACOAL140t2pp)
   ATP C10H12N5O13P3 [cytosol] + CoA [cytosol] + H+ [periplasm] + Tetradecanoate (n-C14:0) [periplasm] => H+ [cytosol] + Tetradecanoyl-CoA (n-C14:0CoA) [cytosol] + Diphosphate [cytosol] + AMP C10H12N5O7P [cytosol]

65. Fatty-acid-CoA thioesterase (tetradecanoate) (FACOAE140), EC 3.1.2.2
   H2O + Tetradecanoyl-CoA (n-C14:0CoA) => H+ + Tetradecanoate (n-C14:0) + CoA  (cytosol)

66. Fatty-acid-CoA ligase (tetradecenoate transport via vectoral Co-A coupling) (FACOAL141t2pp)
   ATP C10H12N5O13P3 [cytosol] + CoA [cytosol] + H+ [periplasm] + Tetradecenoate (n-C14:1) [periplasm] => Tetradecenoyl-CoA (n-C14:1CoA) [cytosol] + H+ [cytosol] + Diphosphate [cytosol] + AMP C10H12N5O7P [cytosol]

67. Fatty-acid-CoA thioesterase (tetradecenoate) (FACOAE141)
   H2O + Tetradecenoyl-CoA (n-C14:1CoA) => H+ + Tetradecenoate (n-C14:1) + CoA  (cytosol)

68. Fatty-acid-CoA ligase (hexadecanoate transport via vectoral Co-A coupling) (FACOAL160t2pp)
   ATP C10H12N5O13P3 [cytosol] + CoA [cytosol] + H+ [periplasm] + Hexadecanoate (n-C16:0) [periplasm] => H+ [cytosol] + Palmitoyl-CoA (n-C16:0CoA) [cytosol] + Diphosphate [cytosol] + AMP C10H12N5O7P [cytosol]

69. Fatty-acid-CoA thioesterase (hexadecanoate) (FACOAE160), EC 3.1.2.2, 3.1.2.22
   H2O + Palmitoyl-CoA (n-C16:0CoA) => H+ + Hexadecanoate (n-C16:0) + CoA  (cytosol)

70. Fatty-acid-CoA ligase (hexadecenoate transport via vectoral Co-A coupling) (FACOAL161t2pp)
   ATP C10H12N5O13P3 [cytosol] + CoA [cytosol] + H+ [periplasm] + Hexadecenoate (n-C16:1) [periplasm] => H+ [cytosol] + Hexadecenoyl-CoA (n-C16:1CoA) [cytosol] + Diphosphate [cytosol] + AMP C10H12N5O7P [cytosol]

71. Fatty-acid-CoA ligase (hexanoate transport via vectoral Co-A coupling) (FACOAL60t2pp)
   ATP C10H12N5O13P3 [cytosol] + CoA [cytosol] + H+ [periplasm] + Hexanoate (n-C6:0) [periplasm] => H+ [cytosol] + Hexanoyl-CoA (n-C6:0CoA) [cytosol] + Diphosphate [cytosol] + AMP C10H12N5O7P [cytosol]

72. Fatty-acid-CoA ligase (octanoate transport via vectoral Co-A coupling) (FACOAL80t2pp)
   ATP C10H12N5O13P3 [cytosol] + CoA [cytosol] + H+ [periplasm] + Octanoate (n-C8:0) [periplasm] => Octanoyl-CoA (n-C8:0CoA) [cytosol] + H+ [cytosol] + Diphosphate [cytosol] + AMP C10H12N5O7P [cytosol]

73. UTP-glucose-1-phosphate uridylyltransferase (irreversible) (GALUi), EC 2.7.7.64, 2.7.7.9
   D-Glucose 1-phosphate + H+ + UTP C9H11N2O15P3 => UDPglucose + Diphosphate  (cytosol)

74. GDP-4-dehydro-6-deoxy-D-mannose epimerase (GDMANE), EC 5
   GDP-4-dehydro-6-deoxy-D-mannose => GDP-4-oxo-L-fucose  (cytosol)

75. Glutamate racemase (GLUR), EC 5.1.1.3
   glu-D <=> glu-L  (cytosol)

76. DTDP-4-amino-4,6-dideoxy-D-glucose transaminase (TDPAGTA), EC 2.6.1.59
   DTDP-4-dehydro-6-deoxy-D-glucose + glu-L => 2-Oxoglutarate + DTDP-4-amino-4,6-dideoxy-D-galactose  (cytosol)

77. Myo-inositol 1-phosphatase (MI1PP), EC 3.1.3.25
   H2O + mi1p-D => Myo-Inositol + Phosphate  (cytosol)

78. Phosphoglucosamine mutase (PGAMT), EC 5.4.2.10
   D-Glucosamine 1-phosphate <=> D-Glucosamine 6-phosphate  (cytosol)

79. DTDPglucose 4,6-dehydratase (TDPGDH), EC 4.2.1.46
   DTDPglucose => H2O + DTDP-4-dehydro-6-deoxy-D-glucose  (cytosol)

80. DTDP-4-dehydrorhamnose 3,5-epimerase (TDPDRE), EC 5.1.3.13
   DTDP-4-dehydro-6-deoxy-D-glucose => DTDP-4-dehydro-6-deoxy-L-mannose  (cytosol)

81. DTDP-4-dehydrorhamnose reductase (TDPDRR), EC 1.1.1.133
   DTDP-4-dehydro-6-deoxy-L-mannose + H+ + NADPH => NADP+ + DTDP-L-rhamnose  (cytosol)

82. UDP-N-acetylglucosamine diphosphorylase (UAGDP), EC 2.7.7.23
   N-Acetyl-D-glucosamine 1-phosphate + H+ + UTP C9H11N2O15P3 => UDP-N-acetyl-D-glucosamine + Diphosphate  (cytosol)

83. UDP-N-acetylglucosamine:undecaprenylphosphate N-acetylglucosamine -1-phosphate transferase (ACGAMT)
   UDP-N-acetyl-D-glucosamine + Undecaprenyl phosphate => Undecaprenyl diphospho N-acetyl-glucosamine + UMP C9H11N2O9P  (cytosol)

84. UDP-N-acetyl-D-mannosaminuronic acid transferase (ACMAMUT), EC 2.4.1.180
   UDP-N-acetyl-D-mannosaminouronate + Undecaprenyl diphospho N-acetyl-glucosamine => H+ + Undecaprenyl-diphospho-N-acetylglucosamine-N-acetylmannosaminuronate + UDP C9H11N2O12P2  (cytosol)

85. DTDP-N-4-acetamido-4,6-dideoxy-D-galactose transferase (AADDGT), EC 2.4.1.325
   DTDP-4-acetamido-4,6-dideoxy-D-galactose + Undecaprenyl-diphospho-N-acetylglucosamine-N-acetylmannosaminuronate => H+ + DTDP C10H13N2O11P2 + Undecaprenyl-diphospho N-acetylglucosamine-N-acetylmannosaminuronate-N-acetamido-4,6-dideoxy-D-galactose  (cytosol)

86. UDP-N-acetylglucosamine 2-epimerase (UAG2E), EC 5.1.3.14
   UDP-N-acetyl-D-glucosamine <=> UDP-N-acetyl-D-mannosamine  (cytosol)

87. UDP-N-acetyl-D-mannosamine oxidoreductase (UACMAMO), EC 1.1.1.336
   H2O + 2 NAD+ + UDP-N-acetyl-D-mannosamine => 3 H+ + UDP-N-acetyl-D-mannosaminouronate + 2 NADH  (cytosol)

88. UDP-N-acetylmuramoyl-L-alanine synthetase (UAMAS), EC 6.3.2.8
   ala-L + ATP C10H12N5O13P3 + UDP-N-acetylmuramate => ADP C10H12N5O10P2 + H+ + Phosphate + UDP-N-acetylmuramoyl-L-alanine  (cytosol)

89. UDP-N-acetylmuramoyl-L-alanyl-D-glutamate synthetase (UAMAGS), EC 6.3.2.9
   ATP C10H12N5O13P3 + glu-D + UDP-N-acetylmuramoyl-L-alanine => UDP-N-acetylmuramoyl-L-alanyl-D-glutamate + ADP C10H12N5O10P2 + H+ + Phosphate  (cytosol)

90. UDP-N-acetylmuramoyl-L-alanyl-D-glutamyl-meso-2,6-diaminopimelate synthetase (UAAGDS), EC 6.3.2.13
   Meso-2,6-Diaminoheptanedioate + ATP C10H12N5O13P3 + UDP-N-acetylmuramoyl-L-alanyl-D-glutamate => ADP C10H12N5O10P2 + H+ + UDP-N-acetylmuramoyl-L-alanyl-D-gamma-glutamyl-meso-2,6-diaminopimelate + Phosphate  (cytosol)

91. Undecaprenyl-diphosphatase (UDCPDP)
   H2O + Undecaprenyl diphosphate => H+ + Undecaprenyl phosphate + Phosphate  (cytosol)

92. Undecaprenyl-diphosphatase (periplasm) (UDCPDPpp)
   H2O + Undecaprenyl diphosphate => Phosphate + Undecaprenyl phosphate + H+  (periplasm)

93. UDPgalactopyranose mutase (UDPGALM), EC 5.4.99.9
   UDPgalactose => UDP-D-galacto-1,4-furanose  (cytosol)

94. GDP-mannose phyrophosphatase (GDPMNP), EC 3.6.1.-, 3.6.1.21
   GDP-D-mannose + H2O => D-Mannose 1-phosphate + 2 H+ + GMP C10H12N5O8P  (cytosol)

95. Mannose-1-phosphate guanylyltransferase (GDP) (MAN1PT2), EC 2.7.7.22
   GDP C10H12N5O11P2 + H+ + D-Mannose 1-phosphate => Phosphate + GDP-D-mannose  (cytosol)